Cardiolipin Biosynthesis CL(12:0/i-13:0/14:0/i-22:0) (SMP0193148)

Organism: Homo sapiens
Category: Metabolite Pathway / Metabolic

Summary:
Cardiolipin (CL) is an important component of the inner mitochondrial membrane where it constitutes about 20% of the total lipid composition. It is essential for the optimal function of numerous enzymes that are involved in mitochondrial energy metabolism (Wikipedia). Cardiolipin biosynthesis occurs mainly in the mitochondria, but there also exists an alternative synthesis route for CDP-diacylglycerol that takes place in the endoplasmic reticulum. This second route may supplement this pathway. All membrane-localized enzymes are coloured dark green in the image. First, dihydroxyacetone phosphate (or glycerone phosphate) from glycolysis is used by the cytosolic enzyme glycerol-3-phosphate dehydrogenase [NAD(+)] to synthesize sn-glycerol 3-phosphate. Second, the mitochondrial outer membrane enzyme glycerol-3-phosphate acyltransferase esterifies an acyl-group to the sn-1 position of sn-glycerol 3-phosphate to form 1-acyl-sn-glycerol 3-phosphate (lysophosphatidic acid or LPA). Third, the enzyme 1-acyl-sn-glycerol-3-phosphate acyltransferase converts LPA into phosphatidic acid (PA or 1,2-diacyl-sn-glycerol 3-phosphate) by esterifying an acyl-group to the sn-2 position of the glycerol backbone. PA is then transferred to the inner mitochondrial membrane to continue cardiolipin synthesis. Fourth, magnesium-dependent phosphatidate cytidylyltransferase catalyzes the conversion of PA into CDP-diacylglycerol. Fifth, CDP-diacylglycerol--glycerol-3-phosphate 3-phosphatidyltransferase synthesizes phosphatidylglycerophosphate (PGP). Sixth, phosphatidylglycerophosphatase and protein-tyrosine phosphatase dephosphorylates PGP to form phosphatidylglycerol (PG). Last, cardiolipin synthase catalyzes the synthesis of cardiolipin by transferring a phosphatidyl group from a second CDP-diacylglycerol to PG. It requires a divalent metal cation cofactor.

Reactions among these elements:
1. Dihydroxyacetone phosphate + NADH => Glycerol 3-phosphate + NAD; catalyst: Glycerol-3-phosphate dehydrogenase [NAD(+)], cytoplasmic (GPD1)
2. Lauroyl-CoA + Glycerol 3-phosphate => Coenzyme A + LysoPA(12:0/0:0); catalyst: Glycerol-3-phosphate acyltransferase (GPAM), glycerol-3-phosphate acyltransferase

Proteins:
Glycerol-3-phosphate dehydrogenase [NAD(+)], cytoplasmic (GPD1, P21695); 1-Acyl-sn-glycerol-3-phosphate acyltransferase epsilon (AGPAT5, Q9NUQ2); Phosphatidate cytidylyltransferase 2 (CDS2, O95674); CDP-diacylglycerol--glycerol-3-phosphate 3-phosphatidyltransferase, mitochondrial (PGS1, Q32NB8); Phosphatidylglycerophosphatase and protein-tyrosine phosphatase 1 (PTPMT1, Q8WUK0); Cardiolipin synthase (CRLS1, Q9UJA2); Glycerol-3-phosphate acyltransferase

Genes in the diagram:
GPAM

Metabolites:
Coenzyme A; Cytidine monophosphate; Cytidine triphosphate; Dihydroxyacetone phosphate; Glycerol 3-phosphate; Hydrogen Ion; Isotridecanoyl-CoA; Lauroyl-CoA; LysoPA(12:0/0:0); NAD; NADH; PG(16:0/16:0); Phosphate; Pyrophosphate; Water

References:
PMID 16678169, PMID 21173190, PMID 22409430, PMID 18238778, PMID 16460752, PMID 24549054, PMID 7772607, PMID 14702039, PMID 17974005